One subsystem of B_uniformis_HM_716 (behzadk/ParaGEM), a genome-scale metabolic model of an organism or community that the file does not name: 65 reactions and 45 genes.
The model file names no subsystems; reactions are grouped by the subsystem or pathway that their identifiers have in BiGG, VMH, KEGG or MetaCyc, so a group may be only a fragment of its pathway.

- H+ [extracellular space] + 2-Phosphoglycolate [extracellular space] <=> 2-Phosphoglycolate [cytosol] + H+ [cytosol]. 2 Phosphoglycolate transport inout via proton symport, no gene assigned.
- 3'-AMP [extracellular space] + H+ [extracellular space] <=> H+ [cytosol] + 3'-AMP [cytosol]. 3  AMP transport inout via proton symport, no gene assigned.
- 3'-cmp [extracellular space] + H+ [extracellular space] <=> H+ [cytosol] + 3'-cmp [cytosol]. 3  CMP transport in via proton symport, no gene assigned.
- 3'-GMP [extracellular space] + H+ [extracellular space] <=> H+ [cytosol] + 3'-GMP [cytosol]. Guanosine 3  phsophate transport inout via proton symport, no gene assigned.
- 3'-UMP [extracellular space] + H+ [extracellular space] <=> H+ [cytosol] + 3'-UMP [cytosol]. 3  UMP transport in via proton symport, no gene assigned.
- Phosphoenolpyruvate [cytosol] + N-Acetyl-D-glucosamine [extracellular space] => N-Acetyl-D-glucosamine 6-phosphate [cytosol] + Pyruvate [cytosol]. N-Acetyl-D-glucosamine transport via PEP:Pyr PTS, no gene assigned.
- Adenosine [extracellular space] + H+ [extracellular space] => Adenosine [cytosol] + H+ [cytosol]. Adenosine transport in via proton symport, encoded by EIY82787_1.
- L-Arabinose [extracellular space] + H+ [extracellular space] <=> L-Arabinose [cytosol] + H+ [cytosol]. L-arabinose transport via proton symport, encoded by EIY73156_1 or EIY75733_1.
- L-Asparagine [extracellular space] + H+ [extracellular space] <=> L-Asparagine [cytosol] + H+ [cytosol]. L asparagine reversible transport via proton symport, encoded by EIY73691_1.
- L-Aspartate [extracellular space] + H+ [extracellular space] <=> L-Aspartate [cytosol] + H+ [cytosol]. L aspartate reversible transport via proton symport, encoded by EIY73691_1.
- ATP [cytosol] + Cadmium [cytosol] + H2O [cytosol] => ADP [cytosol] + H+ [cytosol] + Phosphate [cytosol] + Cadmium [extracellular space]. Cadmium transport out via ABC system (EC 3.6.3.46), encoded by EIY82851_1.
- ATP [cytosol] + H2O [cytosol] + Choline sulfate [extracellular space] => ADP [cytosol] + H+ [cytosol] + Phosphate [cytosol] + Choline sulfate [cytosol]. Choline sulfate transport in via ABC system, no gene assigned.
- Citrate [extracellular space] + H+ [extracellular space] + Nickel [extracellular space] => Citrate [cytosol] + H+ [cytosol] + Nickel [cytosol]. Citrate transport in via Ni complex, no gene assigned.
- ATP [cytosol] + Cu2+ [cytosol] + H2O [cytosol] => ADP [cytosol] + H+ [cytosol] + Phosphate [cytosol] + Cu2+ [extracellular space]. Copper export via ATPase (EC 3.6.3.4), encoded by EIY73433_1.
- Cys-Gly [extracellular space] + H+ [extracellular space] => Cys-Gly [cytosol] + H+ [cytosol]. Cys Gly transport in via symport, no gene assigned.
- ATP [cytosol] + H2O [cytosol] + L-Cystathionine [extracellular space] => ADP [cytosol] + L-Cystathionine [cytosol] + H+ [cytosol] + Phosphate [cytosol]. L cystine transport via ABC system, no gene assigned.
- Cytidine [extracellular space] + H+ [extracellular space] => Cytidine [cytosol] + H+ [cytosol]. Cytidine transport in via proton symport, encoded by EIY82787_1.
- D-Alanine [extracellular space] + H+ [extracellular space] <=> D-Alanine [cytosol] + H+ [cytosol]. D-alanine transport via proton symport, encoded by EIY77547_1 or EIY83279_1.
- Dodecanoate (n-C12:0) [periplasm] + H+ [periplasm] => Dodecanoate (n-C12:0) [cytosol] + H+ [cytosol]. Dodecanoate transport via proton symport, no gene assigned.
- H+ [extracellular space] + D-Serine [extracellular space] <=> H+ [cytosol] + D-Serine [cytosol]. D-serine transport via proton symport, encoded by EIY83279_1.
- ATP [cytosol] + H2O [cytosol] + Fe2+ [extracellular space] => ADP [cytosol] + Fe2+ [cytosol] + H+ [cytosol] + Phosphate [cytosol]. Iron (II) transport via ABC system, encoded by EIY73147_1 or EIY82241_1 or EIY83779_1.
- ATP [cytosol] + H2O [cytosol] + 2 Citrate [extracellular space] + Fe3+ [extracellular space] => ADP [cytosol] + 2 Citrate [cytosol] + Fe3+ [cytosol] + H+ [cytosol] + Phosphate [cytosol]. Iron  III  dicitrate transport via ABC system, encoded by EIY73405_1.
- D-Galactose [extracellular space] + H+ [extracellular space] => D-Galactose [cytosol] + H+ [cytosol]. D galactose transport in via proton symport, encoded by EIY73156_1 or EIY79514_1.
- Phosphoenolpyruvate [cytosol] + Galactitol [extracellular space] => Galactitol 1-phosphate [cytosol] + Pyruvate [cytosol]. Galactitol transport via PEP:Pyr PTS, no gene assigned.
- D-Galacturonate [extracellular space] + H+ [extracellular space] <=> D-Galacturonate [cytosol] + H+ [cytosol]. D-galacturonate transport via proton symport, reversible, encoded by EIY73049_1.
- D-Glucuronate [extracellular space] + H+ [extracellular space] <=> D-Glucuronate [cytosol] + H+ [cytosol]. D-glucuronate transport via proton symport, reversible, encoded by EIY73049_1.
- ATP [cytosol] + H2O [cytosol] + Beta-1,3/1,4-glucan (Barley, n=6, Glc beta1->3,4 Glc) [extracellular space] => ADP [cytosol] + H+ [cytosol] + Phosphate [cytosol] + Beta-1,3/1,4-glucan (Barley, n=6, Glc beta1->3,4 Glc) [cytosol]. Glucan transport via ATP transporter, no gene assigned.
- ATP [cytosol] + H2O [cytosol] + Beta-1,3/1,4-glucan (Barley, n=4, Glc beta1->3,4 Glc) [extracellular space] => ADP [cytosol] + H+ [cytosol] + Phosphate [cytosol] + Beta-1,3/1,4-glucan (Barley, n=4, Glc beta1->3,4 Glc) [cytosol]. Glucan transport via ATP transporter, no gene assigned.
- L-Glutamate [extracellular space] + H+ [extracellular space] <=> L-Glutamate [cytosol] + H+ [cytosol]. L glutamate transport via proton symport  reversible, encoded by EIY78882_1.
- Glycerol 3-phosphate [extracellular space] + H+ [extracellular space] => Glycerol 3-phosphate [cytosol] + H+ [cytosol]. Glycerol 3 phosphate transport in via proton symport, encoded by EIY82903_1.
- Phosphate [cytosol] + Glycerol 3-phosphate [extracellular space] => Glycerol 3-phosphate [cytosol] + Phosphate [extracellular space]. Glycerol-3-phosphate : phosphate antiporter, encoded by EIY82903_1.
- H+ [periplasm] + Hexadecanoate (n-C16:0) [periplasm] => H+ [cytosol] + Hexadecanoate (n-C16:0) [cytosol]. Hexadecanoate transport via proton symport, encoded by EIY73910_1.
- H+ [extracellular space] + Inosine [extracellular space] => H+ [cytosol] + Inosine [cytosol]. Inosine transport in via proton symport, encoded by EIY82787_1.
- H+ [extracellular space] + Myo-Inositol [extracellular space] <=> H+ [cytosol] + Myo-Inositol [cytosol]. Inositol transport in via proton symport, no gene assigned.
- ATP [cytosol] + H2O [cytosol] + Potassium [extracellular space] => ADP [cytosol] + H+ [cytosol] + Potassium [cytosol] + Phosphate [cytosol]. Potassium ABC transporter (EC 3.6.3.12), encoded by EIY76674_1 and EIY76675_1 and EIY76676_1.
- ATP [cytosol] + H2O [cytosol] + Laminaribiose [extracellular space] => ADP [cytosol] + H+ [cytosol] + Phosphate [cytosol] + Laminaribiose [cytosol]. Laminoribiose transport via ABC-transporter, no gene assigned.
- L-Lactate [cytosol] + Sodium [cytosol] + 2 H+ [extracellular space] + L-Malate [extracellular space] => 2 H+ [cytosol] + L-Malate [cytosol] + L-Lactate [extracellular space] + Sodium [extracellular space]. Malate HNa lactate antiporter, encoded by EIY77504_1.
- H+ [extracellular space] + L-Malate [extracellular space] <=> H+ [cytosol] + L-Malate [cytosol]. L malate reversible transport via proton symport, encoded by EIY73691_1.
- H+ [periplasm] + L-Malate [periplasm] <=> H+ [cytosol] + L-Malate [cytosol]. Malate transport via diffusion (periplasm to cytosol), no gene assigned.
- ATP [cytosol] + H2O [cytosol] + Maltoheptaose [extracellular space] => ADP [cytosol] + H+ [cytosol] + Maltoheptaose [cytosol] + Phosphate [cytosol]. MALTHPabc, no gene assigned.
- ATP [cytosol] + H2O [cytosol] + Mannotetraose [extracellular space] => ADP [cytosol] + H+ [cytosol] + Phosphate [cytosol] + Mannotetraose [cytosol]. Mannotetraose transport via ABC transporter, no gene assigned.
- ATP [cytosol] + H2O [cytosol] + Magnesium [extracellular space] => ADP [cytosol] + H+ [cytosol] + Magnesium [cytosol] + Phosphate [cytosol]. Magnesium transport via ABC system (EC 3.6.3.2), encoded by EIY76087_1.
- Magnesium [extracellular space] => Magnesium [cytosol]. Magnesium transport in/out via permease (no H+), encoded by EIY73505_1.
- ATP [cytosol] + H2O [cytosol] + Mn2+ [extracellular space] => ADP [cytosol] + H+ [cytosol] + Mn2+ [cytosol] + Phosphate [cytosol]. Manganese transport via ABC system (EC 3.6.3.35), encoded by EIY73456_1 and EIY75844_1 and EIY75845_1.
- H+ [extracellular space] + Mn2+ [extracellular space] => H+ [cytosol] + Mn2+ [cytosol]. Manganese transport in via proton symport, encoded by EIY79172_1.
- H+ [periplasm] + Ammonium [periplasm] => H+ [cytosol] + Ammonium [cytosol]. Ammonia ireversible transport (periplasm), encoded by EIY80880_1.
- H+ [extracellular space] + Nitrate [extracellular space] => H+ [cytosol] + Nitrate [cytosol]. Nitrate transport in via proton symport, no gene assigned.
- H+ [periplasm] + Undecaprenyl diphosphate galactose-rhamnose-mannose-abequose-acetyl [cytosol] => H+ [cytosol] + Undecaprenyl diphosphate galactose-rhamnose-mannose-abequose-acetyl [periplasm]. O-antigen unit (O5) translocase, no gene assigned.
- Undecaprenyl diphosphate galactose-rhamnose-mannose-abequose-acetyl [periplasm] => Undecaprenyl diphosphate galactose-rhamnose-mannose-abequose-acetyl [extracellular space]. O-antigen unit (O5) translocase, no gene assigned.
- H+ [periplasm] + Octadecenoate (n-C18:1) [periplasm] => H+ [cytosol] + Octadecenoate (n-C18:1) [cytosol]. Octadecenoate transport via proton symport, no gene assigned.
- ATP [cytosol] + H2O [cytosol] + Phosphate [extracellular space] => ADP [cytosol] + H+ [cytosol] + 2 Phosphate [cytosol]. Phosphate transport via ABC system (EC 3.6.3.27), encoded by EIY82353_1 or (EIY82350_1 and EIY82351_1 and EIY82352_1 and EIY82353_1).
- 3 Sodium [extracellular space] + Phosphate [extracellular space] => 3 Sodium [cytosol] + Phosphate [cytosol]. Phosphate transport in/out via three Na+ symporter, encoded by EIY76117_1.
- H+ [extracellular space] + Raffinose [extracellular space] => H+ [cytosol] + Raffinose [cytosol]. Raffinose transport in via proton symport, no gene assigned.
- 3 H+ [cytosol] + NAD+ [cytosol] + Ferredoxin (reduced form 4:2) [cytosol] => NADH [cytosol] + 2 H+ [extracellular space] + Ferredoxin (oxidized form 4:2) [cytosol]. Ferredoxin:NAD oxidoreductase ( 2 protons traslocation), encoded by EIY80080_1 and EIY80081_1 and EIY80082_1 and EIY80083_1 and EIY80084_1 and EIY80085_1.
- H+ [extracellular space] + Sulfate [extracellular space] => H+ [cytosol] + Sulfate [cytosol]. Sulfate transport in via proton symport, encoded by EIY75003_1.
- ATP [cytosol] + H2O [cytosol] + Spermidine [extracellular space] => ADP [cytosol] + H+ [cytosol] + Phosphate [cytosol] + Spermidine [cytosol]. Spermidine transport via ABC system (EC 3.6.3.31), encoded by EIY78860_1 and EIY78861_1 and EIY78862_1 and EIY78863_1.
- H+ [extracellular space] + Thymidine [extracellular space] => H+ [cytosol] + Thymidine [cytosol]. Thymidine transport in via proton symport, encoded by EIY82787_1.
- H+ [extracellular space] + Thymine [extracellular space] <=> H+ [cytosol] + Thymine [cytosol]. Thymine transport inout via proton symport, no gene assigned.
- H+ [periplasm] + Tetradecanoate (n-C14:0) [periplasm] => H+ [cytosol] + Tetradecanoate (n-C14:0) [cytosol]. Tetradecanoate transport via proton symport, no gene assigned.
- ATP [cytosol] + H2O [cytosol] + Xylotriose [extracellular space] => ADP [cytosol] + H+ [cytosol] + Phosphate [cytosol] + Xylotriose [cytosol]. Xylotriose ABC transport, no gene assigned.
- ATP [cytosol] + H2O [cytosol] + Xylan (4 backbone units, 1 glcur side chain) [extracellular space] => ADP [cytosol] + H+ [cytosol] + Phosphate [cytosol] + Xylan (4 backbone units, 1 glcur side chain) [cytosol]. Oligo-xylan ABC transport, no gene assigned.
- ATP [cytosol] + H2O [cytosol] + Xylobiose [extracellular space] => ADP [cytosol] + H+ [cytosol] + Phosphate [cytosol] + Xylobiose [cytosol]. Xylobiose ABC transport, no gene assigned.
- H+ [extracellular space] + D-Xylose [extracellular space] => H+ [cytosol] + D-Xylose [cytosol]. D-xylose transport in via proton symport, encoded by EIY73156_1 or EIY80296_1.
- ATP [cytosol] + H2O [cytosol] + Zinc [extracellular space] => ADP [cytosol] + H+ [cytosol] + Phosphate [cytosol] + Zinc [cytosol]. Zinc transport via ABC system (EC 3.6.3.5), encoded by EIY73456_1 and EIY75844_1 and EIY75845_1.
- Fe3+ [extracellular space] => Fe3+ [cytosol]. Ferric iron uptake, plasma membrane, no gene assigned.

Genes: EIY82787_1, EIY73156_1, EIY75733_1, EIY73691_1, EIY82851_1, EIY73433_1, EIY77547_1, EIY83279_1, EIY73147_1, EIY82241_1, EIY83779_1, EIY73405_1, EIY79514_1, EIY73049_1, EIY78882_1, EIY82903_1, EIY73910_1, EIY76674_1, EIY76675_1, EIY76676_1, EIY77504_1, EIY76087_1, EIY73505_1, EIY73456_1, EIY75844_1, EIY75845_1, EIY79172_1, EIY80880_1, EIY82353_1, EIY82350_1, EIY82351_1, EIY82352_1, EIY76117_1, EIY80080_1, EIY80081_1, EIY80082_1, EIY80083_1, EIY80084_1, EIY80085_1, EIY75003_1, EIY78860_1, EIY78861_1, EIY78862_1, EIY78863_1, EIY80296_1

Subsystem: Transport